Organism: Saccharomyces cerevisiae S288C
Source: YMDB

Proteins:
Probable 1-acyl-sn-glycerol-3-phosphate acyltransferase (SLC1, YDL052C, P33333); Glycerol-3-phosphate O-acyltransferase 1 (GPT1, YBL011W, P32784); Glycerol-3-phosphate O-acyltransferase 2 (GPT2, YKR067W, P36148); Lysophospholipid acyltransferase (ALE1, YOR175C, Q08548); CDP-diacylglycerol--glycerol-3-phosphate 3-phosphatidyltransferase (PGS1, YCL004W, P25578); Phosphatidate cytidylyltransferase (CDS1, YBR029C, P38221); Cardiolipin synthase (CRD1, YDL142C, Q07560); Lipase 5 (TGL5, YOR081C, Q12043); Lipase 4 (TGL4, YKR089C, P36165); Phosphatidylglycerophosphatase GEP4, mitochondrial (GEP4, YHR100C, P38812); Taz1p (N1NWI7); Cld1p (N1P9W4); Mitochondrial distribution and morphology protein 35 (MDM35, YKL053C-A, O60200); Mitochondrial distribution and morphology protein 10 (MDM10, YAL010C, P18409); Maintenance of mitochondrial morphology protein 1 (MMM1, YLL006W, P41800); Mitochondrial distribution and morphology protein 34 (MDM34, YGL219C, P53083); Phosphatidate cytidylyltransferase, mitochondrial (TAM41, YGR046W, P53230); Protein UPS1, mitochondrial (UPS1, YLR193C, Q05776); Lysophosphatidic acid:oleoyl-CoA acyltransferase 1 (LOA1, YPR139C, Q06508); Mitochondrial distribution and morphology protein 12 (MDM12, YOL009C, Q92328)

Metabolites:
Coenzyme A; Glycerol 3-phosphate; Pyrophosphate; LPA(16:0/0:0); Cytidine triphosphate; Palmityl-CoA; Dihydroxyacetone phosphate; Cytidine monophosphate; NADPH; NADP; hexadec-2-enoyl-CoA; palmitoyl-CoA; hydron; water; phosphate; PA(16:0/16:1(9Z)); CL(12:0/14:1(9Z)/15:1(9Z)/25:1(11Z)); 1-MLCL(0:0/16:0/16:0/16:0); 2-MLCL(16:0/16:0/16:0/0:0); CDP-DG(12:0/14:1(9Z)); CDP-DG(15:1(9Z)/25:1(11Z)); PA(12:0/14:1(9Z)); PGP(16:0/16:0); PG(16:0/16:0); Glycerone phosphate

Reactions of these enzymes among the pathway's metabolites:
1. PA(12:0/14:1(9Z)) + Hydrogen Ion + Cytidine triphosphate => Pyrophosphate + CDP-DG(12:0/14:1(9Z)); enzyme: Phosphatidate cytidylyltransferase (CDS1), Phosphatidate cytidylyltransferase, mitochondrial (TAM41)
2. CDP-DG(12:0/14:1(9Z)) + Glycerol 3-phosphate => PGP(16:0/16:0) + Hydrogen Ion + Cytidine monophosphate; enzyme: CDP-diacylglycerol--glycerol-3-phosphate 3-phosphatidyltransferase (PGS1)
3. PGP(16:0/16:0) + water => phosphate + PG(16:0/16:0); enzyme: Phosphatidylglycerophosphatase GEP4, mitochondrial (GEP4)
4. PG(16:0/16:0) + CDP-DG(15:1(9Z)/25:1(11Z)) => Cytidine monophosphate + Hydrogen Ion + CL(12:0/14:1(9Z)/15:1(9Z)/25:1(11Z)); enzyme: Cardiolipin synthase (CRD1)
5. CL(12:0/14:1(9Z)/15:1(9Z)/25:1(11Z)) => 1-MLCL(0:0/16:0/16:0/16:0); enzyme: Cld1p (N1P9W4)
6. 2-MLCL(16:0/16:0/16:0/0:0) => CL(12:0/14:1(9Z)/15:1(9Z)/25:1(11Z)); enzyme: Taz1p (N1NWI7)

Pathway: Cardiolipin Biosynthesis CL(12:0/14:1(9Z)/15:1(9Z)/25:1(11Z)) (PW006633)